# Cardiolipin Biosynthesis CL(20:5(5Z,8Z,11Z,14Z,17Z)/18:2(9Z,12Z)/22:5(7Z,10Z,13Z,16Z,19Z)/18:1(9Z)) (SMP0325230)

Organism: Mus musculus
Category: Metabolite Pathway / Metabolic

## Description
Cardiolipin (CL) is an important component of the inner mitochondrial membrane where it constitutes about 20% of the total lipid composition. It is essential for the optimal function of numerous enzymes that are involved in mitochondrial energy metabolism (Wikipedia). Cardiolipin biosynthesis occurs mainly in the mitochondria, but there also exists an alternative synthesis route for CDP-diacylglycerol that takes place in the endoplasmic reticulum. This second route may supplement this pathway. All membrane-localized enzymes are coloured dark green in the image. First, dihydroxyacetone phosphate (or glycerone phosphate) from glycolysis is used by the cytosolic enzyme glycerol-3-phosphate dehydrogenase [NAD(+)] to synthesize sn-glycerol 3-phosphate. Second, the mitochondrial outer membrane enzyme glycerol-3-phosphate acyltransferase esterifies an acyl-group to the sn-1 position of sn-glycerol 3-phosphate to form 1-acyl-sn-glycerol 3-phosphate (lysophosphatidic acid or LPA). Third, the enzyme 1-acyl-sn-glycerol-3-phosphate acyltransferase converts LPA into phosphatidic acid (PA or 1,2-diacyl-sn-glycerol 3-phosphate) by esterifying an acyl-group to the sn-2 position of the glycerol backbone. PA is then transferred to the inner mitochondrial membrane to continue cardiolipin synthesis. Fourth, magnesium-dependent phosphatidate cytidylyltransferase catalyzes the conversion of PA into CDP-diacylglycerol. Fifth, CDP-diacylglycerol--glycerol-3-phosphate 3-phosphatidyltransferase synthesizes phosphatidylglycerophosphate (PGP). Sixth, phosphatidylglycerophosphatase and protein-tyrosine phosphatase dephosphorylates PGP to form phosphatidylglycerol (PG). Last, cardiolipin synthase catalyzes the synthesis of cardiolipin by transferring a phosphatidyl group from a second CDP-diacylglycerol to PG. It requires a divalent metal cation cofactor.

## References
PMID 3027100, PMID 3755721, PMID 3015943, PMID 1721057, PMID 16682971, PMID 16141072